Glutamate metabolism in an organism or community that the file does not name
Subsystem of model_1 (rafaefarrukh/BSc_Thesis), a genome-scale metabolic model of an organism or community that the file does not name. It holds 7 reactions and 10 genes.
The model file names no subsystems; reactions are grouped by the subsystem or pathway that their identifiers have in BiGG, VMH, KEGG or MetaCyc, so a group may be only a fragment of its pathway.

- ATP + L-Glutamate + Ammonium => ADP + L-Glutamine + H+ + Phosphate in the cytosol. Glutamine synthetase (EC 6.3.1.2), encoded by BHNFPM_02148.
- L-Glutamine + H2O => L-Glutamate + Ammonium in the cytosol. Glutaminase (EC 1.4.1.13, 1.4.7.1, 3.5.1.2, 3.5.1.38, 4.3.3.6, 6.3.4.2, 6.3.5.2, 6.3.5.4, 6.3.5.5), encoded by BHNFPM_00018 or BHNFPM_01027 or BHNFPM_01891.
- L-Glutamate + H+ => 4-Aminobutanoate + CO2 in the cytosol. Glutamate Decarboxylase (EC 4.1.1.15), encoded by BHNFPM_03627.
- L-Glutamate + H2O + NAD+ <=> 2-Oxoglutarate + H+ + NADH + Ammonium in the cytosol. Glutamate dehydrogenase  NAD (EC 1.4.1.2, 1.4.1.3, 1.4.1.4), encoded by BHNFPM_02739 or BHNFPM_03425 or BHNFPM_03862.
- L-Glutamate + H2O + NADP+ <=> 2-Oxoglutarate + H+ + NADPH + Ammonium in the cytosol. Glutamate dehydrogenase (NADP) (EC 1.4.1.13, 1.4.1.3, 1.4.1.4), encoded by BHNFPM_03862.
- 2-Oxoglutarate + L-Glutamine + H+ + NADH => 2 L-Glutamate + NAD+ in the cytosol. Glutamate synthase  NADH2 (EC 1.4.1.14), encoded by BHNFPM_01423 and BHNFPM_01424.
- 2-Oxoglutarate + L-Glutamine + H+ + NADPH => 2 L-Glutamate + NADP+ in the cytosol. Glutamate synthase (NADPH) (EC 1.4.1.13), encoded by BHNFPM_01423 and BHNFPM_01424.